AGORA2 Escherichia coli 201600 1: Peptide metabolism
Organism: Escherichia coli 201600 1
18 reactions and 10 genes.

1. Hydrolysis of L-alanyl-L-aspartate, EC 3.4.11.23
   L-alanyl-L-aspartate + Water <-> L-alanine + L-aspartate  (cytosol)
   Genes: (EC2016001_RS02890 or WP_001018194.1) or EC2016001_RS01365 or EC2016001_RS15930 or EC2016001_RS07745 or EC2016001_RS03260 or EC2016001_RS07025 or (WP_000133580.1 or EC2016001_RS16675) or (EC2016001_RS01700 or EC2016001_RS07025)

2. Hydrolysis of L-alanyl-L-glutamine, EC 3.4.11.23
   L-alanyl-L-glutamine + Water <-> L-alanine + L-glutamine  (cytosol)
   Genes: (WP_001018194.1 or EC2016001_RS02890) or EC2016001_RS01365 or EC2016001_RS15930 or EC2016001_RS07745 or EC2016001_RS03260 or EC2016001_RS07025 or (WP_000133580.1 or EC2016001_RS16675) or (EC2016001_RS01700 or EC2016001_RS07025)

3. Hydrolysis of L-alanyl-L-glutamate, EC 3.4.11.23
   L-alanyl-L-glutamate + Water <-> L-alanine + L-glutamate  (cytosol)
   Genes: (WP_001018194.1 or EC2016001_RS02890) or EC2016001_RS01365 or EC2016001_RS15930 or EC2016001_RS07745 or EC2016001_RS03260 or EC2016001_RS07025 or (WP_000133580.1 or EC2016001_RS16675) or (EC2016001_RS01700 or EC2016001_RS07025)

4. Hydrolysis of L-alanylglycine, EC 3.4.11.23
   L-alanylglycine + Water <-> L-alanine + Glycine  (cytosol)
   Genes: (EC2016001_RS02890 or WP_001018194.1) or EC2016001_RS01365 or EC2016001_RS15930 or EC2016001_RS07745 or EC2016001_RS03260 or EC2016001_RS07025 or (WP_000133580.1 or EC2016001_RS16675) or (EC2016001_RS07025 or EC2016001_RS01700)

5. Hydrolysis of L-alanyl-L-histidine, EC 3.4.11.23
   L-alanyl-L-histidine + Water <-> L-alanine + L-histidine  (cytosol)
   Genes: (WP_001018194.1 or EC2016001_RS02890) or EC2016001_RS01365 or EC2016001_RS15930 or EC2016001_RS07745 or EC2016001_RS03260 or EC2016001_RS07025 or (WP_000133580.1 or EC2016001_RS16675) or (EC2016001_RS07025 or EC2016001_RS01700)

6. Hydrolysis of L-alanyl-L-leucine, EC 3.4.11.23
   L-alanyl-L-leucine + Water <-> L-alanine + L-leucine  (cytosol)
   Genes: (EC2016001_RS02890 or WP_001018194.1) or EC2016001_RS01365 or EC2016001_RS15930 or EC2016001_RS07745 or EC2016001_RS03260 or EC2016001_RS07025 or (EC2016001_RS16675 or WP_000133580.1) or (EC2016001_RS01700 or EC2016001_RS07025)

7. Hydrolysis of L-alanyl-L-threonine, EC 3.4.11.23
   L-alanyl-L-threonine + Water <-> L-alanine + L-threonine  (cytosol)
   Genes: (WP_001018194.1 or EC2016001_RS02890) or EC2016001_RS01365 or EC2016001_RS15930 or EC2016001_RS07745 or EC2016001_RS03260 or EC2016001_RS07025 or (WP_000133580.1 or EC2016001_RS16675) or (EC2016001_RS07025 or EC2016001_RS01700)

8. Hydrolysis of L-methionyl-L-alanine, EC 3.4.11.23
   Water + L-methionyl-L-alanine <-> L-alanine + L-methionine  (cytosol)
   Genes: (WP_001018194.1 or EC2016001_RS02890) or EC2016001_RS01365 or EC2016001_RS15930 or EC2016001_RS07745 or EC2016001_RS03260 or EC2016001_RS07025 or (WP_000133580.1 or EC2016001_RS16675) or (EC2016001_RS07025 or EC2016001_RS01700)

9. Hydrolysis of Glycyl-L-methionine, EC 3.4.11.23
   Glycyl-L-methionine + Water <-> Glycine + L-methionine  (cytosol)
   Genes: (EC2016001_RS02890 or WP_001018194.1) or EC2016001_RS01365 or EC2016001_RS15930 or EC2016001_RS07745 or EC2016001_RS03260 or EC2016001_RS07025 or (EC2016001_RS16675 or WP_000133580.1) or (EC2016001_RS01700 or EC2016001_RS07025)

10. Hydrolysis of Glycyl-L-asparagine, EC 3.4.11.23
   Glycyl-L-asparagine + Water <-> L-asparagine + Glycine  (cytosol)
   Genes: (WP_001018194.1 or EC2016001_RS02890) or EC2016001_RS01365 or EC2016001_RS15930 or EC2016001_RS07745 or EC2016001_RS03260 or EC2016001_RS07025 or (EC2016001_RS16675 or WP_000133580.1) or (EC2016001_RS01700 or EC2016001_RS07025)

11. Hydrolysis of Glycyl-L-aspartate, EC 3.4.11.23
   Glycyl-L-aspartate + Water <-> L-aspartate + Glycine  (cytosol)
   Genes: (WP_001018194.1 or EC2016001_RS02890) or EC2016001_RS01365 or EC2016001_RS15930 or EC2016001_RS07745 or EC2016001_RS03260 or EC2016001_RS07025 or (WP_000133580.1 or EC2016001_RS16675) or (EC2016001_RS07025 or EC2016001_RS01700)

12. Hydrolysis of Glycyl-L-glutamine, EC 3.4.11.23
   Glycyl-L-glutamine + Water <-> L-glutamine + Glycine  (cytosol)
   Genes: (EC2016001_RS02890 or WP_001018194.1) or EC2016001_RS01365 or EC2016001_RS15930 or EC2016001_RS07745 or EC2016001_RS03260 or EC2016001_RS07025 or (EC2016001_RS16675 or WP_000133580.1) or (EC2016001_RS07025 or EC2016001_RS01700)

13. Hydrolysis of Glycyl-L-glutamate, EC 3.4.11.23
   Glycyl-L-glutamate + Water <-> L-glutamate + Glycine  (cytosol)
   Genes: (WP_001018194.1 or EC2016001_RS02890) or EC2016001_RS01365 or EC2016001_RS15930 or EC2016001_RS07745 or EC2016001_RS03260 or EC2016001_RS07025 or (WP_000133580.1 or EC2016001_RS16675) or (EC2016001_RS01700 or EC2016001_RS07025)

14. Hydrolysis of Glycylleucine, EC 3.4.11.2
   Glycylleucine + Water <-> Glycine + L-leucine  (cytosol)
   Genes: (WP_001018194.1 or EC2016001_RS02890) or EC2016001_RS01365 or EC2016001_RS15930 or EC2016001_RS07745 or EC2016001_RS03260 or EC2016001_RS07025 or (WP_000133580.1 or EC2016001_RS16675) or (EC2016001_RS01700 or EC2016001_RS07025)

15. Hydrolysis of Glycylphenylalanine, EC 3.4.11.2
   Glycylphenylalanine + Water <-> Glycine + L-phenylalanine  (cytosol)
   Genes: (WP_001018194.1 or EC2016001_RS02890) or EC2016001_RS01365 or EC2016001_RS15930 or EC2016001_RS07745 or EC2016001_RS03260 or EC2016001_RS07025 or (EC2016001_RS16675 or WP_000133580.1) or (EC2016001_RS01700 or EC2016001_RS07025)

16. Hydrolysis of Prolylglycine, EC 3.4.13.18
   Glycylproline + Water <-> Glycine + L-proline  (cytosol)
   Genes: (EC2016001_RS02890 or WP_001018194.1) or EC2016001_RS01365 or EC2016001_RS15930 or EC2016001_RS07745 or EC2016001_RS03260 or EC2016001_RS07025 or (EC2016001_RS16675 or WP_000133580.1) or (EC2016001_RS07025 or EC2016001_RS01700)

17. Hydrolysis of Glycyl-L-tyrosine, EC 3.4.11.23
   Glycyl-L-tyrosine + Water <-> Glycine + L-tyrosine  (cytosol)
   Genes: (WP_001018194.1 or EC2016001_RS02890) or EC2016001_RS01365 or EC2016001_RS15930 or EC2016001_RS07745 or EC2016001_RS03260 or EC2016001_RS07025 or (EC2016001_RS16675 or WP_000133580.1) or (EC2016001_RS07025 or EC2016001_RS01700)

18. Gly-Cys aminopeptidase
   Gly-Cys + Water -> L-cysteine + Glycine  (cytosol)
   Genes: (EC2016001_RS02890 or WP_001018194.1) or EC2016001_RS01365 or EC2016001_RS15930 or EC2016001_RS07745 or EC2016001_RS03260 or EC2016001_RS07025 or (WP_000133580.1 or EC2016001_RS16675) or (EC2016001_RS01700 or EC2016001_RS07025)

Genes: EC2016001_RS02890, WP_001018194.1, EC2016001_RS01365, EC2016001_RS15930, EC2016001_RS07745, EC2016001_RS03260, EC2016001_RS07025, WP_000133580.1, EC2016001_RS16675, EC2016001_RS01700